Vitamin B12 metabolism in Paenibacillus graminis
Subsystem of Paenibacillus_graminis_C4D1M (opencobra/cobratoolbox), a genome-scale metabolic model of Paenibacillus graminis. It holds 33 reactions and 28 genes.

1. Cobinamide adenyltransferase, EC 2.5.1.17
   H+ + ATP + Cobinamide <-> Adenosyl cobinamide + triphosphate(5-)  (cytosol)
   Genes: g.1267.peg.3546

2. Adenosyl cobinamide kinase, EC 2.7.1.156
   ATP + Adenosyl cobinamide -> H+ + ADP + Adenosyl cobinamide phosphate  (cytosol)
   Genes: g.1267.peg.1561

3. Adenosyl cobinamide phosphate guanyltransferase, EC 2.7.7.62
   H+ + Adenosyl cobinamide phosphate + GTP -> Diphosphate + Adenosine-GDP-cobinamide  (cytosol)
   Genes: g.1267.peg.1561

4. Adenosylcobalamin 5-phosphate synthase, EC 2.7.8.26
   Adenosine-GDP-cobinamide + N1-(alpha-D-ribosyl)-5,6-dimethylbenzimidazole -> H+ + Adenosylcobalamin + GMP  (cytosol)
   Genes: g.1267.peg.1670

5. Adenosyl cobinamide kinase (GTP)
   GTP + Adenosyl cobinamide -> H+ + Adenosyl cobinamide phosphate + GDP  (cytosol)
   Genes: g.1267.peg.1561

6. Oxygen Independent coproporphyrinogen-III oxidase, EC 1.3.98.3, 1.3.99.22
   2 S-Adenosyl-L-methionine + Coproporphyrinogen III -> 2 CO2 + 2 5-Deoxyadenosine + 2 L-methionine + Protoporphyrinogen IX  (cytosol)
   Genes: g.1267.peg.2210

7. precorrin-6A reductase, EC 1.3.1.54
   H+ + NADPH + Precorrin 6A -> NADP+ + Precorrin 6B  (cytosol)
   Genes: g.1267.peg.3123

8. precorrin-6Y C5,15-methyltransferase (decarboxylating), EC 2.1.1.132
   2 S-Adenosyl-L-methionine + Precorrin 6B -> 2 H+ + CO2 + 2 S-Adenosyl-L-homocysteine + Precorrin 8  (cytosol)
   Genes: g.1267.peg.3340 or g.1267.peg.3340

9. S adenosyl L methionine precorrin 1 C methyltransferase
   S-Adenosyl-L-methionine + Precorrin 1 <-> S-Adenosyl-L-homocysteine + dihydrosirohydrochlorin  (cytosol)
   Genes: g.1267.peg.3239 or g.1267.peg.1912 or g.1267.peg.1656

10. S adenosyl L methionine uroporphyrinogen III C methyltransferase
   S-Adenosyl-L-methionine + Uroporphyrinogen III <-> H+ + S-Adenosyl-L-homocysteine + Precorrin 1  (cytosol)
   Genes: g.1267.peg.1912 or g.1267.peg.3239 or g.1267.peg.1656

11. precorrin-2 C20-methyltransferase, EC 2.1.1.130
   S-Adenosyl-L-methionine + dihydrosirohydrochlorin -> H+ + S-Adenosyl-L-homocysteine + Precorrin 3 A  (cytosol)
   Genes: g.1267.peg.3394

12. Cobalamin biosynthesis protein CobG
   H+ + 0.5 O2 + Precorrin 3 A <-> Precorrin 3B  (cytosol)
   Genes: g.1267.peg.3597

13. precorrin-3B C17-methyltransferase, EC 2.1.1.131
   S-Adenosyl-L-methionine + Precorrin 3B -> 3 H+ + S-Adenosyl-L-homocysteine + Precorrin 4  (cytosol)
   Genes: g.1267.peg.3884

14. precorrin-4 C11-methyltransferase, EC 2.1.1.133
   S-Adenosyl-L-methionine + Precorrin 4 -> H+ + S-Adenosyl-L-homocysteine + Precorrin 5  (cytosol)
   Genes: g.1267.peg.3014

15. precorrin-8X methylmutase, EC 5.4.99.61
   H+ + Precorrin 8 -> Hydrogenobyrinate  (cytosol)
   Genes: g.1267.peg.3223 or g.1267.peg.1440

16. Hydrogenobyrinate  <=> Hydrogenobyrinate a,c diamide
   H2O + 2 ATP + 2 L-glutamine + Hydrogenobyrinate -> H+ + 2 L-glutamate(1-) + 2 ADP + Diphosphate + Hydrogenobyrinate a,c diamide  (cytosol)
   Genes: g.1267.peg.3243

17. alpha-ribazole 5-phosphate phosphatase, EC 3.1.3.73
   H2O + N1-(5-Phospho-alpha-D-ribosyl)-5,6-dimethylbenzimidazole -> phosphate + N1-(alpha-D-ribosyl)-5,6-dimethylbenzimidazole  (cytosol)
   Genes: g.1267.peg.1043 or g.1267.peg.6636

18. sirohydrochlorin cobaltochelatase, irreversible
   Co2+ + sirohydrochlorin -> H+ + cobalt-precorrin 2  (cytosol)
   Genes: g.1267.peg.1505

19. precorrin-2 C20-methyltransferase, EC 2.1.1.151
   S-Adenosyl-L-methionine + cobalt-precorrin 2 -> H+ + S-Adenosyl-L-homocysteine + cobalt-precorrin 3  (cytosol)
   Genes: g.1267.peg.3394

20. precorrin-3B C17-methyltransferase, EC 2.1.1.131
   S-Adenosyl-L-methionine + cobalt-precorrin 3 -> S-Adenosyl-L-homocysteine + cobalt-precorrin 4  (cytosol)
   Genes: g.1267.peg.3884

21. precorrin-4 C11-methyltransferase, EC 2.1.1.133
   S-Adenosyl-L-methionine + cobalt-precorrin 4 -> H+ + S-Adenosyl-L-homocysteine + cobalt-precorrin 5  (cytosol)
   Genes: g.1267.peg.3014

22. Precorrin-5 C1-methyltransferase, step 1
   H2O + cobalt-precorrin 5 -> H+ + acetaldehyde + Cobalt-precorrin-5b  (cytosol)
   Genes: (g.1267.peg.3884 or g.1267.peg.3897) or g.1267.peg.2419

23. Precorrin-5 C1-methyltransferase, step 2
   S-Adenosyl-L-methionine + Cobalt-precorrin-5b -> S-Adenosyl-L-homocysteine + cobalt-precorrin 6  (cytosol)
   Genes: g.1267.peg.3302

24. precorrin-6A reductase, EC 1.3.1.54
   H+ + NADPH + cobalt-precorrin 6 -> NADP+ + cobalt-dihydro-precorrin 6  (cytosol)
   Genes: g.1267.peg.3123

25. precorrin-6Y C5,15-methyltransferase (decarboxylating), EC 2.1.1.132
   2 S-Adenosyl-L-methionine + cobalt-dihydro-precorrin 6 -> H+ + CO2 + 2 S-Adenosyl-L-homocysteine + cobalt-precorrin 8  (cytosol)
   Genes: g.1267.peg.3340

26. precorrin-8X methylmutase, EC 5.4.99.60
   cobalt-precorrin 8 <-> Cobyrinate  (cytosol)
   Genes: g.1267.peg.3223 or g.1267.peg.1440

27. Cob(II)yrinate a,c-diamide synthase (glutamine-hydrolysing)
   H2O + 2 ATP + 2 L-glutamine + Cobyrinate -> H+ + 2 L-glutamate(1-) + 2 ADP + Diphosphate + Cob(II)yrinate a,c diamide  (cytosol)
   Genes: g.1267.peg.3243

28. cob(II)yrinic acid a,c-diamide reductase
   NADH + 2 Cob(II)yrinate a,c diamide -> H+ + NAD+ + 2 Cob(I)yrinate a,c diamide  (cytosol)
   Genes: g.1267.peg.3853

29. cob(I)yrinic acid a,c-diamide adenosyltransferase, EC 2.5.1.17
   H+ + ATP + Cob(I)yrinate a,c diamide -> Adenosyl cobyrinate diamide + triphosphate(5-)  (cytosol)
   Genes: g.1267.peg.3546

30. adenosylcobyric acid synthase (glutamine-hydrolysing), EC 6.3.5.10
   4 H2O + 4 ATP + 4 L-glutamine + Adenosyl cobyrinate diamide -> 4 H+ + 4 L-glutamate(1-) + 4 ADP + 4 phosphate + adenosyl-cobyric acid  (cytosol)
   Genes: g.1267.peg.1639

31. adenosylcobinamide-phosphate synthase, EC 6.3.1.10
   ATP + adenosyl-cobyric acid + 1-Aminopropan-2-ol -> H+ + ADP + phosphate + Adenosyl cobinamide  (cytosol)
   Genes: g.1267.peg.5329 or g.1267.peg.1783 or g.1267.peg.1674

32. adenosylcobinamide-phosphate synthase, EC 6.3.1.10
   ATP + adenosyl-cobyric acid + D-1-Aminopropan-2-ol O-phosphate -> H+ + ADP + phosphate + Adenosyl cobinamide phosphate  (cytosol)
   Genes: g.1267.peg.5329 or g.1267.peg.1674 or g.1267.peg.1783

33. threonine-phosphate decarboxylase
   H+ + L-Threonine O-3-phosphate -> CO2 + D-1-Aminopropan-2-ol O-phosphate  (cytosol)
   Genes: g.1267.peg.1905

Genes: g.1267.peg.1561, g.1267.peg.5329, g.1267.peg.1783, g.1267.peg.1674, g.1267.peg.1639, g.1267.peg.1670, g.1267.peg.3546, g.1267.peg.3394, g.1267.peg.3884, g.1267.peg.3014, g.1267.peg.3897, g.1267.peg.2419, g.1267.peg.3302, g.1267.peg.3340, g.1267.peg.3123, g.1267.peg.3223, g.1267.peg.1440, g.1267.peg.2210, g.1267.peg.3853, g.1267.peg.3243, g.1267.peg.3239, g.1267.peg.1912, g.1267.peg.1656, g.1267.peg.3597, g.1267.peg.1043, g.1267.peg.6636, g.1267.peg.1505, g.1267.peg.1905